RA7 (SystemsBioinformatics/pub-data): TCA cycle I (prokaryotic)
Organism: Pseudomonas putida KT2440
9 reactions and 17 genes.

- ATP + CoA + succinate <-> ADP + phosphate + succinyl-CoA in the system. succinyl-CoA synthetase;succinyl-CoA synthetase (ADP-forming);succinyl-CoA ligase;succinate-CoA ligase;Succinyl-CoA ligase (EC 6.2.1.5), encoded by PP_4185 or PP_4186.
- (S)-malate + NAD+ <-> NADH + oxaloacetate + H+ in the system. malate dehydrogenase;malate dehydrogenase (NAD);malate dehydrogenase (NAD-linked) (EC 1.1.1.37), encoded by PP_0654.
- acetyl-CoA + oxaloacetate + H2O -> citrate + CoA + H+ in the system. citrate synthase; (EC 2.3.3.16, 2.3.3.1), encoded by PP_4194.
- citrate <-> cis-aconitate + H2O in the system. aconitase;citrate hydro-lyase (cis-aconitate-forming);aconitate hydratase;citrate dehydratase;Cytoplasmic aconitate hydratase, encoded by PP_2112 or PP_2336 or PP_2339.
- cis-aconitate + H2O <-> D-threo-isocitrate in the system. aconitate hydratase;D-threo-isocitrate hydro-lyase (cis-aconitate-forming);aconitase, encoded by PP_2112 or PP_2336 or PP_2339.
- NADP+ + D-threo-isocitrate <-> 2-oxoglutarate + CO2 + NADPH in the system. isocitrate dehydrogenase;NADP-dependent isocitrate dehydrogenase;NADP+-dependent isocitrate dehydrogenase (EC 1.1.1.42), encoded by PP_4012.
- 2-oxoglutarate + CoA + NAD+ -> CO2 + NADH + succinyl-CoA in the system. dihydrolipoamide dehydrogenase;2-ketoglutarate dehydrogenase;2-oxoglutarate dehydrogenase, encoded by PP_4187 or PP_4188 or PP_4189.
- ETR-Quinones + (S)-malate -> ETR-Quinols + oxaloacetate in the system. malate:quinone oxidoreductase (EC 1.1.5.4), encoded by PP_0751 or PP_1251 or PP_2925.
- (S)-malate <-> fumarate + H2O in the system. fumarase;fumarase B;fumarate hydratase;fumarase C;;fumarase A (EC 4.2.1.2), encoded by PP_0897 or PP_0944 or PP_1755.

Genes: PP_4194, PP_4185, PP_4186, PP_0654, PP_4012, PP_0751, PP_1251, PP_2925, PP_4187, PP_4188, PP_4189, PP_2112, PP_2336, PP_2339, PP_0897, PP_0944, PP_1755